One subsystem of Faecalibacterium prausnitzii A2 165 (maitevs/proyecto_redes), a genome-scale metabolic model of Faecalibacterium prausnitzii: 13 reactions and 14 genes.
The model file names no subsystems; reactions are grouped by the subsystem or pathway that their identifiers have in BiGG, VMH, KEGG or MetaCyc, so a group may be only a fragment of its pathway.

1. 3-deoxy-D-arabino-heptulosonate 7-phosphate synthetase, EC 2.5.1.54
   D-Erythrose 4-phosphate + H2O + Phosphoenolpyruvate => 2-Dehydro-3-deoxy-D-arabino-heptonate 7-phosphate + phosphate  (cytosol)
   Genes: (g_1372_peg_369 or g_1372_peg_92) and unknown genes

2. 3-dehydroquinate synthase, EC 4.2.3.4
   2-Dehydro-3-deoxy-D-arabino-heptonate 7-phosphate => 3-Dehydroquinate + phosphate  (cytosol)
   Genes: g_1372_peg_743

3. 3-dehydroquinate dehydratase, irreversible, EC 4.2.1.10
   3-Dehydroquinate => 3-Dehydroshikimate + H2O  (cytosol)
   Genes: g_1372_peg_1429 or g_1372_peg_460

4. Shikimate dehydrogenase, EC 1.1.1.25, 1.1.1.282
   3-Dehydroshikimate + H+ + NADPH <=> NADP+ + Shikimate  (cytosol)
   Genes: g_1372_peg_599

5. Shikimate kinase, EC 2.7.1.71
   ATP-energy + Shikimate => ADP + H+ + Shikimate 5-phosphate  (cytosol)
   Genes: 411483_3_15_1_peg

6. 3-phosphoshikimate 1-carboxyvinyltransferase, EC 2.5.1.19
   Phosphoenolpyruvate + Shikimate 5-phosphate <=> 5-O-(1-Carboxyvinyl)-3-phosphoshikimate + phosphate  (cytosol)
   Genes: 411483_3_12_6_peg

7. Chorismate synthase, EC 4.2.3.5
   5-O-(1-Carboxyvinyl)-3-phosphoshikimate => Chorismate + phosphate  (cytosol)
   Genes: 411483_3_16_peg

8. Chorismate mutase, EC 5.4.99.5
   Chorismate => Prephenate  (cytosol)
   Genes: 411483_3_18_10_13_peg

9. Prephenate dehydratase, EC 4.2.1.51, 4.2.1.91
   H+ + Prephenate => CO2 + H2O + Keto-phenylpyruvate  (cytosol)
   Genes: 411483_3_18_10_13_peg

10. Phenylalanine Transaminase, EC 2.6.1.1, 2.6.1.5, 2.6.1.57
   2-Oxoglutarate + L-phenylalanine <=> L-glutamate + Keto-phenylpyruvate  (cytosol)
   Genes: 411483_3_398_20_peg or 411483_3_542_21_16_peg or 411483_3_542_21_16_peg

11. Tyrosine Transaminase, EC 2.6.1.1, 2.6.1.5, 2.6.1.57
   2-Oxoglutarate + L-tyrosine <=> 3-(4-hydroxyphenyl)pyruvate + L-glutamate  (cytosol)
   Genes: 411483_3_398_20_peg or 411483_3_542_21_16_peg or 411483_3_542_21_16_peg

12. Prephenate dehydrogenase, EC 1.3.1.12
   NAD+ + Prephenate => 3-(4-hydroxyphenyl)pyruvate + CO2 + NADH  (cytosol)
   Genes: 411483_3_11_24_peg

13. PrephenateNADP+ oxidoreductase(decarboxylating), EC 1.3.1.13
   NADP+ + Prephenate => 3-(4-hydroxyphenyl)pyruvate + CO2 + NADPH  (cytosol)
   Genes: g_1372_peg_248

Subsystem: Tyrosine, Tryptophan, and Phenylalanine Metabolism